Pathway: Mannose type O-glycan biosynthesis - Corynebacterium diphtheriae BH8
KEGG pathway cdb00515
Organism: Corynebacterium diphtheriae BH8 (Prokaryotes > Bacteria > Actinomycetota > Corynebacterium)
Projected from a reference pathway through KEGG orthologs, so not all of it need apply to this organism.
Class: Metabolism > Glycan biosynthesis and metabolism

Biosynthesis of mammalian O-mannosyl glycans is initiated by the transfer of mannose from mannose-P-Dol to serine or threonine residue, followed by extensions with N-acetylglucosamine (GlcNAc) and galactose (Gal) to generate core M1, M2 and M3 glycans. Core M1 and M2 glycans can then be further attached by fucose residues, sialic acid terminals and sulfatded glucuroinc acid terminals. Core M3 glycan is involved in the synthesis of alpha-dystroglycan, a heavily glycosylated protein found in muscle and brain tissues. Core M3 glycan contains a tandem repeat of ribitol 5-phosphate (Rbo5P) and -alpha3-GlcA-beta3-Xyl- repeating structures. Defects of genes encoding core glycans and modified core M3 glycans are associated with various congenital diseases, such as muscular dystrophies caused by reduced O-mannosylation of alpha-dystroglycan in skeletal muscles.

## Reactions
  Dolichyl phosphate D-mannose + [Protein]-L-serine => (Man)1 (Ser/Thr)1. Dolichyl phosphate D-mannose + [Protein]-L-serine <=> Dolichyl phosphate + G13027 (R07620, EC 2.4.1.109). Catalysed by dolichyl-phosphate-mannose-protein mannosyltransferase: CDBH8_0826.
